anaerobic energy metabolism (invertebrates, cytosol) in an organism or community that the file does not name
Subsystem of filtered-Reactions.tbl (DriesClose/Validation-PaRMMoSaHN), a genome-scale metabolic model of an organism or community that the file does not name. It holds 16 reactions and 4 genes.

reaction | equation | compartment | EC | gene rule | PMID
rxn00148_c0: ATP:pyruvate 2-O-phosphotransferase | H+ + ADP + Phosphoenolpyruvate -> Pyruvate + ATP | cytosol | 2.7.1.40 | OCPOBL_28815 | -
rxn00260_c0: L-Aspartate:2-oxoglutarate aminotransferase | 2-Oxoglutarate + L-Aspartate <-> L-Glutamate + Oxaloacetate | cytosol | 2.6.1.1 | OCPOBL_02380 or OCPOBL_04985 | -
rxn00493_c0: L-Phenylalanine:2-oxoglutarate aminotransferase | 2-Oxoglutarate + L-Phenylalanine <-> L-Glutamate + Phenylpyruvate | cytosol | 2.6.1.1, 2.6.1.57, 2.6.1.27 | OCPOBL_02380 or OCPOBL_04985 | -
rxn00527_c0: L-Tyrosine:2-oxoglutarate aminotransferase | 2-Oxoglutarate + L-Tyrosine <-> L-Glutamate + p-hydroxyphenylpyruvate | cytosol | 2.6.1.1 | OCPOBL_02380 or OCPOBL_04985 | -
rxn00647_c0: L-Cysteine:2-oxoglutarate aminotransferase | 2-Oxoglutarate + L-Cysteine <-> L-Glutamate + Mercaptopyruvate | cytosol | 2.6.1.1 | OCPOBL_02380 or OCPOBL_04985 | -
rxn01757_c0: L-Cysteate:2-oxoglutarate aminotransferase | 2-Oxoglutarate + L-Cysteate <-> L-Glutamate + 3-Sulfopyruvate | cytosol | 2.6.1.1 | OCPOBL_02380 or OCPOBL_04985 | -
rxn01906_c0: 3-Sulfino-L-alanine:2-oxoglutarate aminotransferase | 2-Oxoglutarate + 3-Sulfinoalanine <-> L-Glutamate + 3-Sulfinopyruvate | cytosol | 2.6.1.1 | OCPOBL_02380 or OCPOBL_04985 | -
rxn15507_c0: L-erythro-4-Hydroxyglutamate:2-oxoglutarate aminotransferase | 2-Oxoglutarate + (2S,4R)-2-amino-4-hydroxypentanedioate <-> L-Glutamate + (2R)-2-hydroxy-4-oxopentanedioate | cytosol | 2.6.1.1 | OCPOBL_02380 or OCPOBL_04985 | -
rxn00283_c0: alanine racemase | L-Alanine <-> D-Alanine | cytosol | 5.1.1.10, 5.1.1.1 | OCPOBL_08440 | -
rxn00304_c0: GTP:pyruvate 2-O-phosphotransferase | H+ + Phosphoenolpyruvate + GDP -> Pyruvate + GTP | cytosol | 2.7.1.40 | OCPOBL_28815 | -
rxn00411_c0: CTP:pyruvate 2-O-phosphotransferase | H+ + Phosphoenolpyruvate + CDP -> Pyruvate + CTP | cytosol | 2.7.1.40 | OCPOBL_28815 | -
rxn00460_c0: UTP:pyruvate 2-O-phosphotransferase | H+ + UDP + Phosphoenolpyruvate -> Pyruvate + UTP | cytosol | 2.7.1.40 | OCPOBL_28815 | -
rxn00517_c0: ITP:pyruvate 2-O-phosphotransferase | H+ + Phosphoenolpyruvate + IDP -> Pyruvate + ITP | cytosol | 2.7.1.40 | OCPOBL_28815 | -
rxn00840_c0: dATP:pyruvate 2-O-phosphotransferase | H+ + Phosphoenolpyruvate + dADP -> Pyruvate + dATP | cytosol | 2.7.1.40 | OCPOBL_28815 | -
rxn01354_c0: dGTP:pyruvate 2-O-phosphotransferase | H+ + Phosphoenolpyruvate + dGDP -> Pyruvate + dGTP | cytosol | 2.7.1.40 | OCPOBL_28815 | -
rxn01667_c0: NTP:pyruvate O2-phosphotransferase | H+ + Phosphoenolpyruvate + NDP -> Pyruvate + NTP | cytosol | 2.7.1.40 | OCPOBL_28815 | -